Galactose metabolism in Mycobacterium abscessus 4S 0726 RA
Subsystem of AGORA2 Mycobacterium abscessus 4S 0726 RA, a genome-scale metabolic model of Mycobacterium abscessus 4S 0726 RA, version 2.01. It holds 5 reactions and 8 genes.
Reactions are grouped by the subsystem they have in other AGORA2 strains.

1. UTP-Glucose-1-Phosphate Uridylyltransferase (GALU), EC 2.7.7.9
   D-Glucose 1-phosphate + H+ + UTP ⇌ Diphosphate + UDPglucose  (cytoplasm)
   Genes: HJ85_RS18570
   MetaNetX MNXR69105

2. UDPglucose 4-Epimerase (UDPG4E), EC 5.1.3.2
   UDPglucose ⇌ UDP-D-galactose(2-)  (cytoplasm)
   Genes: HJ85_RS17375 or HJ85_RS21360 or HJ85_RS03005 or HJ85_RS05030
   KEGG R00291; MetaNetX MNXR105057

3. Galactose-1-Phosphate Uridylyltransferase (GALT), EC 2.7.7.10, 2.7.7.64
   D-galactopyranose 1-phosphate + H+ + UTP ⇌ Diphosphate + UDP-D-galactose(2-)  (cytoplasm)
   Genes: HJ85_RS01845
   Rhea 14212; KEGG R00502; MetaNetX MNXR100014

4. b-galactosidase (LACZ), EC 3.2.1.23
   H2O + Lactose → D-Galactose + D-glucose  (cytoplasm)
   Genes: HJ85_RS09345
   MetaNetX MNXR93705

5. Galactokinase (GALK), EC 2.7.1.6
   ATP + D-Galactose → ADP + D-galactopyranose 1-phosphate + H+  (cytoplasm)
   Genes: HJ85_RS01840
   MetaNetX MNXR32659

Genes: HJ85_RS01840, HJ85_RS01845, HJ85_RS18570, HJ85_RS09345, HJ85_RS17375, HJ85_RS21360, HJ85_RS03005, HJ85_RS05030